One subsystem of AGORA2 Escherichia coli B str REL606, a genome-scale metabolic model of Escherichia coli B str REL606, version 2.01: 6 reactions and 8 genes.

reaction | equation | compartment | EC | gene rule | PMID
Carnityl-CoA dehydratse | L-Carnitinyl-CoA <-> crotonobetainyl-CoA + H2O | cytosol | 4.2.1.149 | ECB_RS00210 or WP_001295419.1 | -
2,3-dihydroxybenzoate adenylate synthase | 2,3-Dihydroxybenzoate + ATP + H+ -> (2,3-Dihydroxybenzoyl)adenylate + Diphosphate | cytosol | 2.7.7.58 | ECB_RS02930 | -
Protein arginine iminohydrolase | L-Arginyl-Protein + H2O + H+ <-> Ammonium + Protein L-citrulline | cytosol | - | ECB_RS02375 | -
NADPH protein-disulfide oxidoreductase | NADP+ + Protein dithiol <-> H+ + NADPH + Protein disulfide | cytosol | - | ECB_RS21325 | -
triphosphoribosyl-dephospho-CoA synthase | ATP + Dephospho-CoA + H+ <-> Adenine + 2-(5-triphosphoribosyl)-3-dephospho-CoA | cytosol | - | WP_001295473.1 or ECB_RS12595 | -
Peptide-methionine thioredoxin-disulfide S-oxidoreductase | H2O + Peptide-L-methionine + Oxidized thioredoxin <-> Peptide-L-methionine (R)-S-oxide + Reduced thioredoxin | cytosol | - | ECB_RS09220 | -

Subsystem: Others